Enterobacter-Hormaechei (paromita98/RECONSTRUCTION-OF-GENOME-SCALE-METABOLIC-MODEL), a genome-scale metabolic model of Enterobacter hormaechei: subsystems with one or two reactions (part 4 of 5)

4-amino-3-hydroxybenzoate degradation
1. 2-Hydroxymuconate semialdehyde:NAD+ 6-oxidoreductase, EC 1.2.1.85
   H2O + NAD + 2-Hydroxymuconic semialdehyde <=> 2 H+ + NADH + 2-Hydroxymuconate  (cytosol)
   Genes: NZ_CP035385_1_1187028_1185559 or NZ_CP035385_1_2208877_2210373 or NZ_CP035385_1_2261572_2263008 or NZ_CP035385_1_2487326_2485905 or NZ_CP035385_1_3870238_3868739 or NZ_CP035385_1_4301117_4299681 or NZ_CP035385_1_4646031_4644496 or NZ_CP035385_1_590638_589175

2,3-dihydroxybenzoate degradation
1. 2-Hydroxymuconate semialdehyde:NAD+ 6-oxidoreductase, EC 1.2.1.85
   H2O + NAD + 2-Hydroxymuconic semialdehyde <=> 2 H+ + NADH + 2-Hydroxymuconate  (cytosol)
   Genes: NZ_CP035385_1_1187028_1185559 or NZ_CP035385_1_2208877_2210373 or NZ_CP035385_1_2261572_2263008 or NZ_CP035385_1_2487326_2485905 or NZ_CP035385_1_3870238_3868739 or NZ_CP035385_1_4301117_4299681 or NZ_CP035385_1_4646031_4644496 or NZ_CP035385_1_590638_589175

phenylmercury acetate degradation
1. Hg:NADP+ oxidoreductase, EC 1.16.1.1
   H+ + NADPH + Hg2+ => NADP + Hg  (cytosol)
   Genes: NZ_CP035385_1_4562820_4564169 or NZ_CP035385_1_755874_757295

L-ascorbate biosynthesis III
1. D-Sorbitol:(acceptor) 1-oxidoreductase, EC 1.1.99.21
   H+ + FAD + Sorbitol => FADH2 + L-Sorbose  (cytosol)
   Genes: NZ_CP035385_1_2135399_2137690 or NZ_CP035385_1_2198215_2200113 or NZ_CP035385_1_769083_767140

2-keto-L-gulonate biosynthesis
1. D-Sorbitol:(acceptor) 1-oxidoreductase, EC 1.1.99.21
   H+ + FAD + Sorbitol => FADH2 + L-Sorbose  (cytosol)
   Genes: NZ_CP035385_1_2135399_2137690 or NZ_CP035385_1_2198215_2200113 or NZ_CP035385_1_769083_767140

D-galactose degradation II
1. L-Gulono-1,4-lactone lactonohydrolase, EC 3.1.1.17
   H2O + L-Gulonolactone <=> H+ + Gulonate  (cytosol)

naphthalene degradation (aerobic)
1. salicylaldehyde:NAD+ oxidoreductase, EC 1.2.1.65
   H2O + NAD + Salicylaldehyde <=> 2 H+ + NADH + SALC  (cytosol)
   Genes: NZ_CP035385_1_1187028_1185559 or NZ_CP035385_1_2208877_2210373 or NZ_CP035385_1_2261572_2263008 or NZ_CP035385_1_3870163_3868730 or NZ_CP035385_1_4301117_4299681 or NZ_CP035385_1_590638_589175

carbaryl degradation
1. salicylaldehyde:NAD+ oxidoreductase, EC 1.2.1.65
   H2O + NAD + Salicylaldehyde <=> 2 H+ + NADH + SALC  (cytosol)
   Genes: NZ_CP035385_1_1187028_1185559 or NZ_CP035385_1_2208877_2210373 or NZ_CP035385_1_2261572_2263008 or NZ_CP035385_1_3870163_3868730 or NZ_CP035385_1_4301117_4299681 or NZ_CP035385_1_590638_589175

(R,R)-butanediol degradation
1. (R,R)-Butane-2,3-diol:NAD+ oxidoreductase, EC 1.1.1.4, 1.1.1.74
   NAD + BDOH <=> H+ + NADH + ACTN  (cytosol)

(R,R)-butanediol biosynthesis
1. (R,R)-Butane-2,3-diol:NAD+ oxidoreductase, EC 1.1.1.4, 1.1.1.74
   NAD + BDOH <=> H+ + NADH + ACTN  (cytosol)

5-hydroxymethylfurfural degradation
1. 2-Furoate:CoA ligase (AMP-forming), EC 6.2.1.31
   ATP + CoA + 2-Furoate => PPi + AMP + 2-Furoyl-CoA  (cytosol)

furfural degradation
1. 2-Furoate:CoA ligase (AMP-forming), EC 6.2.1.31
   ATP + CoA + 2-Furoate => PPi + AMP + 2-Furoyl-CoA  (cytosol)

gallate biosynthesis
1. 3-Dehydroquinate hydro-lyase, EC 4.2.1.10
   5-Dehydroquinate => H2O + 3-Dehydroshikimate  (cytosol)
   Genes: NZ_CP035385_1_4320945_4321394

serotonin and melatonin biosynthesis
1. S-Adenosyl-L-homocysteine:N-acetylserotonin O-methyltransferase, EC 2.1.1.4
   S-Adenosyl-L-methionine + N-Acetylserotonin <=> H+ + S-Adenosyl-homocysteine + Melatonin  (cytosol)
   Genes: NZ_CP035385_1_1618568_1617381
2. S-Adenosyl-L-methionine:N-acetylserotonin O-methyltransferase, EC 2.1.1.4
   S-Adenosyl-L-methionine + 5-Hydroxyindoleacetate <=> H+ + S-Adenosyl-homocysteine + 5-Methoxyindoleacetate  (cytosol)
   Genes: NZ_CP035385_1_1618568_1617381

biotin biosynthesis from 8-amino-7-oxononanoate II
1. 7,8-Diaminononanoate:carbon-dioxide cyclo-ligase, EC 6.3.3.3
   CO2 + ATP + 7-8-Diaminononanoate => Phosphate + 3 H+ + ADP + Dethiobiotin  (cytosol)
   Genes: NZ_CP035385_1_1376111_1376785 or NZ_CP035385_1_2156759_2157391
2. Dethiobiotin:sulfur sulfurtransferase, EC 2.8.1.6
   2 S-Adenosyl-L-methionine + S + Dethiobiotin + 2 Reducedferredoxin => 2 L-Methionine + BIOT + 2 5'-Deoxyadenosine + 2 Oxidizedferredoxin  (cytosol)
   Genes: NZ_CP035385_1_1373185_1374222

biotin biosynthesis from 8-amino-7-oxononanoate III
1. 7,8-Diaminononanoate:carbon-dioxide cyclo-ligase, EC 6.3.3.3
   CO2 + ATP + 7-8-Diaminononanoate => Phosphate + 3 H+ + ADP + Dethiobiotin  (cytosol)
   Genes: NZ_CP035385_1_1376111_1376785 or NZ_CP035385_1_2156759_2157391
2. Dethiobiotin:sulfur sulfurtransferase, EC 2.8.1.6
   2 S-Adenosyl-L-methionine + S + Dethiobiotin + 2 Reducedferredoxin => 2 L-Methionine + BIOT + 2 5'-Deoxyadenosine + 2 Oxidizedferredoxin  (cytosol)
   Genes: NZ_CP035385_1_1373185_1374222

8-amino-7-oxononanoate biosynthesis III
1. 6-Carboxyhyxanoate:CoA ligase (AMP-forming), EC 6.2.1.14
   ATP + CoA + Pimelate => PPi + H+ + AMP + Pimeloyl-CoA  (cytosol)
2. 6-Carboxyhexanoyl-CoA:L-alanine C-carboxyhexanoyltransferase (decarboxylating), EC 2.3.1.47
   H+ + L-Alanine + Pimeloyl-CoA => CO2 + CoA + 8-Amino-7-oxononanoate  (cytosol)
   Genes: NZ_CP035385_1_1374219_1375361 or NZ_CP035385_1_147260_148369

8-amino-7-oxononanoate biosynthesis II
1. 6-Carboxyhexanoyl-CoA:L-alanine C-carboxyhexanoyltransferase (decarboxylating), EC 2.3.1.47
   H+ + L-Alanine + Pimeloyl-CoA => CO2 + CoA + 8-Amino-7-oxononanoate  (cytosol)
   Genes: NZ_CP035385_1_1374219_1375361 or NZ_CP035385_1_147260_148369

thiamine diphosphate biosynthesis III (Staphylococcus)
1. 2-methyl-4-amino-5-hydroxymethylpyrimidine-diphosphate:4-methyl-5-(2-phosphoethyl)-thiazole 2-methyl-4-aminopyridine-5-methenyltransferase, EC 2.5.1.3
   4-Methyl-5--2-phosphoethyl-thiazole + 4-Amino-2-methyl-5-diphosphomethylpyrimidine => PPi + Thiamine phosphate  (cytosol)
   Genes: NZ_CP035385_1_264499_263867
2. thiamine-phosphate diphosphorylase, EC 2.5.1.3
   H+ + 4-Amino-2-methyl-5-diphosphomethylpyrimidine + 2-(2-Carboxy-4-methylthiazol-5-yl)ethyl phosphate => PPi + CO2 + Thiamine phosphate  (cytosol)
   Genes: NZ_CP035385_1_264499_263867

thiamine diphosphate biosynthesis IV (eukaryotes)
1. 2-methyl-4-amino-5-hydroxymethylpyrimidine-diphosphate:4-methyl-5-(2-phosphoethyl)-thiazole 2-methyl-4-aminopyridine-5-methenyltransferase, EC 2.5.1.3
   4-Methyl-5--2-phosphoethyl-thiazole + 4-Amino-2-methyl-5-diphosphomethylpyrimidine => PPi + Thiamine phosphate  (cytosol)
   Genes: NZ_CP035385_1_264499_263867
2. thiamine-phosphate diphosphorylase, EC 2.5.1.3
   H+ + 4-Amino-2-methyl-5-diphosphomethylpyrimidine + 2-(2-Carboxy-4-methylthiazol-5-yl)ethyl phosphate => PPi + CO2 + Thiamine phosphate  (cytosol)
   Genes: NZ_CP035385_1_264499_263867

indolmycin biosynthesis
1. L-glutamate 5-semialdehyde dehydratase (spontaneous)
   L-Glutamate5-semialdehyde => H2O + H+ + 1-Pyrroline-5-carboxylate  (cytosol)

phytate degradation II
1. myo-Inositol-hexakisphosphate 3-phosphohydrolase, EC 3.1.3.8
   H2O + Phytate => Phosphate + H+ + Inositol 1,2,4,5,6-pentakisphosphate  (cytosol)
   Genes: NZ_CP035385_1_1630679_1631860
2. myo-inositol-hexakisphosphate 4-phosphohydrolase, EC 3.1.3.62, 3.1.3.26
   H2O + Phytate => Phosphate + H+ + Inositol 1,2,3,5,6-pentakisphosphate  (cytosol)
   Genes: NZ_CP035385_1_1630610_1631854 or NZ_CP035385_1_1901112_1899562

D-myo-inositol (1,3,4)-trisphosphate biosynthesis
1. myo-Inositol-hexakisphosphate 3-phosphohydrolase, EC 3.1.3.8
   H2O + Phytate => Phosphate + H+ + Inositol 1,2,4,5,6-pentakisphosphate  (cytosol)
   Genes: NZ_CP035385_1_1630679_1631860
2. myo-inositol-hexakisphosphate 4-phosphohydrolase, EC 3.1.3.62, 3.1.3.26
   H2O + Phytate => Phosphate + H+ + Inositol 1,2,3,5,6-pentakisphosphate  (cytosol)
   Genes: NZ_CP035385_1_1630610_1631854 or NZ_CP035385_1_1901112_1899562

hydroxymethylpyrimidine salvage
1. ATP:4-amino-5-hydroxymethyl-2-methylpyrimidine 5-phosphotransferase, EC 2.7.1.49
   ATP + Toxopyrimidine => H+ + ADP + 4-Amino-5-phosphomethyl-2-methylpyrimidine  (cytosol)
   Genes: NZ_CP035385_1_3140802_3140005
2. ATP:4-amino-2-methyl-5-phosphomethylpyrimidine phosphotransferase, EC 2.7.4.7
   H+ + ATP + 4-Amino-5-phosphomethyl-2-methylpyrimidine <=> ADP + 4-Amino-2-methyl-5-diphosphomethylpyrimidine  (cytosol)
   Genes: NZ_CP035385_1_3140802_3140005

6-hydroxymethyl-dihydropterin diphosphate biosynthesis V (Pyrococcus)
1. ATP:2-amino-4-hydroxy-6-hydroxymethyl-7,8-dihydropteridine 6'-pyrophosphotransferase, EC 2.7.6.3
   ATP + 6-hydroxymethyl dihydropterin => H+ + AMP + 2-Amino-4-hydroxy-6-hydroxymethyl-7-8-dihydropteridinediphosphate  (cytosol)
2. 2-amino-4-hydroxy-6-hydroxymethyldihydropteridine diphosphokinase, EC 2.7.6.3
   ATP + 2-amino-6-[1-hydroxyethyl]-7-methyl-7,8-dihydropterin => 2 H+ + AMP + [1-(2-amino-7-methyl-4-oxo-7,8-dihydro-3H-pteridin-6-yl)]ethyl diphosphate  (cytosol)

morphine biosynthesis
1. morphine:NAD+ 6-oxidoreductase, EC 1.1.1.218
   NAD + Morphine <=> H+ + NADH + Morphinone  (cytosol)
   Genes: NZ_CP035385_1_4016296_4017114
2. morphine:NAD(P)+ 6-oxidoreductase, EC 1.1.1.218
   NADP + Morphine <=> H+ + NADPH + Morphinone  (cytosol)
   Genes: NZ_CP035385_1_4016296_4017114

L-selenocysteine biosynthesis II (archaea and eukaryotes)
1. ATP:selenide, water phosphotransferase, EC 2.7.9.3
   H2O + ATP + Selenide <=> Phosphate + 2 H+ + AMP + Selenophosphate  (cytosol)
   Genes: NZ_CP035385_1_1901978_1903015
2. L-Serine:tRNA(Ser) ligase (AMP-forming), EC 6.1.1.11
   ATP + L-Serine + tRNA(Ser) <=> PPi + 2 H+ + AMP + L-Seryl-tRNA(Ser)  (cytosol)
   Genes: NZ_CP035385_1_1539922_1541211

coumarin metabolism (to melilotic acid)
1. Dihydrocoumarin lactonohydrolase, EC 3.1.1.35
   H2O + Dihydrocoumarin => H+ + Melilotate  (cytosol)
   Genes: NZ_CP035385_1_2202714_2201881

4-nitrotoluene degradation II
1. 2-Aminomuconate semialdehyde:NAD+ 6-oxidoreductase, EC 1.2.1.32
   H2O + NAD + 2-Aminomuconate semialdehyde <=> 3 H+ + NADH + o-Aminomuconate  (cytosol)
   Genes: NZ_CP035385_1_1187028_1185559 or NZ_CP035385_1_2208910_2210385 or NZ_CP035385_1_2261572_2263008 or NZ_CP035385_1_2487326_2485905 or NZ_CP035385_1_3870238_3868739 or NZ_CP035385_1_4301117_4299681 or NZ_CP035385_1_4646031_4644496 or NZ_CP035385_1_590638_589175
2. 2-hydroxy-5-methyl-cis,cis-muconic semialdehyde:NAD+ 6-oxidoreductase, EC 1.2.1.32
   H2O + NAD + 2-Hydroxy-5-methyl-cis,cis-muconic semialdehyde <=> 2 H+ + NADH + 2-Hydroxy-5-methyl-cis,cis-muconate  (cytosol)
   Genes: NZ_CP035385_1_1187028_1185559 or NZ_CP035385_1_2208910_2210385 or NZ_CP035385_1_2261572_2263008 or NZ_CP035385_1_2487326_2485905 or NZ_CP035385_1_3870238_3868739 or NZ_CP035385_1_4301117_4299681 or NZ_CP035385_1_4646031_4644496 or NZ_CP035385_1_590638_589175

2-amino-3-carboxymuconate semialdehyde degradation to glutaryl-CoA
1. 2-Aminomuconate semialdehyde:NAD+ 6-oxidoreductase, EC 1.2.1.32
   H2O + NAD + 2-Aminomuconate semialdehyde <=> 3 H+ + NADH + o-Aminomuconate  (cytosol)
   Genes: NZ_CP035385_1_1187028_1185559 or NZ_CP035385_1_2208910_2210385 or NZ_CP035385_1_2261572_2263008 or NZ_CP035385_1_2487326_2485905 or NZ_CP035385_1_3870238_3868739 or NZ_CP035385_1_4301117_4299681 or NZ_CP035385_1_4646031_4644496 or NZ_CP035385_1_590638_589175
2. 2-hydroxy-5-methyl-cis,cis-muconic semialdehyde:NAD+ 6-oxidoreductase, EC 1.2.1.32
   H2O + NAD + 2-Hydroxy-5-methyl-cis,cis-muconic semialdehyde <=> 2 H+ + NADH + 2-Hydroxy-5-methyl-cis,cis-muconate  (cytosol)
   Genes: NZ_CP035385_1_1187028_1185559 or NZ_CP035385_1_2208910_2210385 or NZ_CP035385_1_2261572_2263008 or NZ_CP035385_1_2487326_2485905 or NZ_CP035385_1_3870238_3868739 or NZ_CP035385_1_4301117_4299681 or NZ_CP035385_1_4646031_4644496 or NZ_CP035385_1_590638_589175

2-amino-3-carboxymuconate semialdehyde degradation to 2-hydroxypentadienoate
1. 2-Aminomuconate semialdehyde:NAD+ 6-oxidoreductase, EC 1.2.1.32
   H2O + NAD + 2-Aminomuconate semialdehyde <=> 3 H+ + NADH + o-Aminomuconate  (cytosol)
   Genes: NZ_CP035385_1_1187028_1185559 or NZ_CP035385_1_2208910_2210385 or NZ_CP035385_1_2261572_2263008 or NZ_CP035385_1_2487326_2485905 or NZ_CP035385_1_3870238_3868739 or NZ_CP035385_1_4301117_4299681 or NZ_CP035385_1_4646031_4644496 or NZ_CP035385_1_590638_589175
2. 2-hydroxy-5-methyl-cis,cis-muconic semialdehyde:NAD+ 6-oxidoreductase, EC 1.2.1.32
   H2O + NAD + 2-Hydroxy-5-methyl-cis,cis-muconic semialdehyde <=> 2 H+ + NADH + 2-Hydroxy-5-methyl-cis,cis-muconate  (cytosol)
   Genes: NZ_CP035385_1_1187028_1185559 or NZ_CP035385_1_2208910_2210385 or NZ_CP035385_1_2261572_2263008 or NZ_CP035385_1_2487326_2485905 or NZ_CP035385_1_3870238_3868739 or NZ_CP035385_1_4301117_4299681 or NZ_CP035385_1_4646031_4644496 or NZ_CP035385_1_590638_589175

2-aminophenol degradation
1. 2-Aminomuconate semialdehyde:NAD+ 6-oxidoreductase, EC 1.2.1.32
   H2O + NAD + 2-Aminomuconate semialdehyde <=> 3 H+ + NADH + o-Aminomuconate  (cytosol)
   Genes: NZ_CP035385_1_1187028_1185559 or NZ_CP035385_1_2208910_2210385 or NZ_CP035385_1_2261572_2263008 or NZ_CP035385_1_2487326_2485905 or NZ_CP035385_1_3870238_3868739 or NZ_CP035385_1_4301117_4299681 or NZ_CP035385_1_4646031_4644496 or NZ_CP035385_1_590638_589175
2. 2-hydroxy-5-methyl-cis,cis-muconic semialdehyde:NAD+ 6-oxidoreductase, EC 1.2.1.32
   H2O + NAD + 2-Hydroxy-5-methyl-cis,cis-muconic semialdehyde <=> 2 H+ + NADH + 2-Hydroxy-5-methyl-cis,cis-muconate  (cytosol)
   Genes: NZ_CP035385_1_1187028_1185559 or NZ_CP035385_1_2208910_2210385 or NZ_CP035385_1_2261572_2263008 or NZ_CP035385_1_2487326_2485905 or NZ_CP035385_1_3870238_3868739 or NZ_CP035385_1_4301117_4299681 or NZ_CP035385_1_4646031_4644496 or NZ_CP035385_1_590638_589175

mimosine biosynthesis
1. O3-Acetyl-L-serine acetate-lyase (adding 3,4-dihydroxypyridin-1-yl), EC 2.5.1.52
   O-Acetyl-L-serine + 3,4-Dihydroxypyridine <=> 2 H+ + Acetate + 3-(3,4-Dihydroxypyridin-1-yl)-L-alanine  (cytosol)

free phenylpropanoid acid biosynthesis
1. trans-5-O-(4-coumaroyl)-D-quinate,NADPH:oxygen oxidoreductase (3'-hydorxylating), EC 1.14.14.96, 1.14.13.36
   H+ + O2 + NADPH + p-Coumaroyl quinic acid => H2O + NADP + Chlorogenate  (cytosol)
   Genes: NZ_CP035385_1_583788_582229
2. trans-5-O-(4-coumaroyl)-D-shikimate,NADPH:oxygen oxidoreductase (3'-hydorxylating), EC 1.14.14.96, 1.14.13.36
   H+ + O2 + NADPH + 4-Coumaroylshikimate => H2O + NADP + 5-O-Caffeoylshikimic acid  (cytosol)
   Genes: NZ_CP035385_1_583788_582229

coenzyme B/coenzyme M regeneration I (methanophenazine-dependent)
1. Coenzyme B:coenzyme M:methanophenazine oxidoreductase, EC 1.8.98.1
   H+ + CoM-S-S-CoB + Dihydromethanophenazine => CoM + HTP + Methanophenazine  (cytosol)
2. Coenzyme B:coenzyme M:methanophenazine oxidoreductase (chemiosmosis), EC 1.8.98.1
   3 H+ [cytosol] + CoM-S-S-CoB [cytosol] + Dihydromethanophenazine [cytosol] <=> CoM [cytosol] + HTP [cytosol] + Methanophenazine [cytosol] + 2 H+ [extracellular space]

Kdo transfer to lipid IVA I
1. CMP-3-deoxy-D-manno-oct-2-ulosonate:lipid IVA 3-deoxy-D-manno-oct-2-ulosonate transferase, EC 2.4.99.12
   CMP-KDO + Lipid IV(A) => H+ + CMP + KDO-lipid IV(A)  (cytosol)
2. CMP-3-deoxy-D-manno-oct-2-ulosonate:(KDO)-lipid IVA 3-deoxy-D-manno-oct-2-ulosonate transferase, EC 2.4.99.13
   CMP-KDO + KDO-lipid IV(A) => H+ + CMP + kdo2-lipid iva  (cytosol)

Kdo transfer to lipid IVA (Brucella)
1. CMP-3-deoxy-D-manno-oct-2-ulosonate:lipid IVA 3-deoxy-D-manno-oct-2-ulosonate transferase, EC 2.4.99.12
   CMP-KDO + Lipid IV(A) => H+ + CMP + KDO-lipid IV(A)  (cytosol)
2. CMP-3-deoxy-D-manno-oct-2-ulosonate:(KDO)-lipid IVA 3-deoxy-D-manno-oct-2-ulosonate transferase, EC 2.4.99.13
   CMP-KDO + KDO-lipid IV(A) => H+ + CMP + kdo2-lipid iva  (cytosol)

Kdo transfer to lipid IVA (H. pylori)
1. CMP-3-deoxy-D-manno-oct-2-ulosonate:lipid IVA 3-deoxy-D-manno-oct-2-ulosonate transferase, EC 2.4.99.12
   CMP-KDO + Lipid IV(A) => H+ + CMP + KDO-lipid IV(A)  (cytosol)
2. CMP-3-deoxy-D-manno-oct-2-ulosonate:(KDO)-lipid IVA 3-deoxy-D-manno-oct-2-ulosonate transferase, EC 2.4.99.13
   CMP-KDO + KDO-lipid IV(A) => H+ + CMP + kdo2-lipid iva  (cytosol)

Kdo transfer to lipid IVA II
1. CMP-3-deoxy-D-manno-oct-2-ulosonate:lipid IVA 3-deoxy-D-manno-oct-2-ulosonate transferase, EC 2.4.99.12
   CMP-KDO + Lipid IV(A) => H+ + CMP + KDO-lipid IV(A)  (cytosol)

Kdo transfer to lipid IVA (P. putida)
1. CMP-3-deoxy-D-manno-oct-2-ulosonate:lipid IVA 3-deoxy-D-manno-oct-2-ulosonate transferase, EC 2.4.99.12
   CMP-KDO + Lipid IV(A) => H+ + CMP + KDO-lipid IV(A)  (cytosol)
2. CMP-3-deoxy-D-manno-oct-2-ulosonate:(KDO)-lipid IVA 3-deoxy-D-manno-oct-2-ulosonate transferase, EC 2.4.99.13
   CMP-KDO + KDO-lipid IV(A) => H+ + CMP + kdo2-lipid iva  (cytosol)

Kdo transfer to lipid IVA (P. gingivalis)
1. CMP-3-deoxy-D-manno-oct-2-ulosonate:lipid IVA 3-deoxy-D-manno-oct-2-ulosonate transferase, EC 2.4.99.12
   CMP-KDO + Lipid IV(A) => H+ + CMP + KDO-lipid IV(A)  (cytosol)
2. CMP-3-deoxy-D-manno-oct-2-ulosonate:(KDO)-lipid IVA 3-deoxy-D-manno-oct-2-ulosonate transferase, EC 2.4.99.13
   CMP-KDO + KDO-lipid IV(A) => H+ + CMP + kdo2-lipid iva  (cytosol)

Kdo transfer to lipid IVA (Vibrio cholerae serogroup O1 El Tor)
1. CMP-3-deoxy-D-manno-oct-2-ulosonate:lipid IVA 3-deoxy-D-manno-oct-2-ulosonate transferase, EC 2.4.99.12
   CMP-KDO + Lipid IV(A) => H+ + CMP + KDO-lipid IV(A)  (cytosol)

Kdo transfer to lipid IVA (generic)
1. CMP-3-deoxy-D-manno-oct-2-ulosonate:lipid IVA 3-deoxy-D-manno-oct-2-ulosonate transferase, EC 2.4.99.12
   CMP-KDO + Lipid IV(A) => H+ + CMP + KDO-lipid IV(A)  (cytosol)
2. CMP-3-deoxy-D-manno-oct-2-ulosonate:(KDO)-lipid IVA 3-deoxy-D-manno-oct-2-ulosonate transferase, EC 2.4.99.13
   CMP-KDO + KDO-lipid IV(A) => H+ + CMP + kdo2-lipid iva  (cytosol)

proline to cytochrome bo oxidase electron transfer
1. L-erythro-4-Hydroxyglutamate:NAD+ oxidoreductase, EC 1.5.5.2
   2 H+ + NADH + 4-Hydroxy-L-glutamate <=> H2O + NAD + L-4-Hydroxyglutamatesemialdehyde  (cytosol)
   Genes: NZ_CP035385_1_1187028_1185559 or NZ_CP035385_1_1645207_1641275 or NZ_CP035385_1_2208877_2210373 or NZ_CP035385_1_2261572_2263008 or NZ_CP035385_1_3870238_3868739 or NZ_CP035385_1_4301117_4299681 or NZ_CP035385_1_4646031_4644496 or NZ_CP035385_1_590635_589244
2. proline oxidase, EC 1.5.5.2
   L-Proline + Ubiquinone-8 => H+ + 1-Pyrroline-5-carboxylate + Ubiquinol-8  (cytosol)
   Genes: NZ_CP035385_1_1645207_1641275

(5R)-carbapenem carboxylate biosynthesis
1. L-erythro-4-Hydroxyglutamate:NAD+ oxidoreductase, EC 1.5.5.2
   2 H+ + NADH + 4-Hydroxy-L-glutamate <=> H2O + NAD + L-4-Hydroxyglutamatesemialdehyde  (cytosol)
   Genes: NZ_CP035385_1_1187028_1185559 or NZ_CP035385_1_1645207_1641275 or NZ_CP035385_1_2208877_2210373 or NZ_CP035385_1_2261572_2263008 or NZ_CP035385_1_3870238_3868739 or NZ_CP035385_1_4301117_4299681 or NZ_CP035385_1_4646031_4644496 or NZ_CP035385_1_590635_589244
2. proline oxidase, EC 1.5.5.2
   L-Proline + Ubiquinone-8 => H+ + 1-Pyrroline-5-carboxylate + Ubiquinol-8  (cytosol)
   Genes: NZ_CP035385_1_1645207_1641275

cyclohexanol degradation
1. 6-Oxohexanoate:NADP oxidoreductase, EC 1.2.1.4
   H2O + NADP + 6-Oxohexanoate <=> 2 H+ + NADPH + Adipate  (cytosol)
   Genes: NZ_CP035385_1_1187067_1185586 or NZ_CP035385_1_2208877_2210373 or NZ_CP035385_1_2261572_2263008 or NZ_CP035385_1_2338195_2339535 or NZ_CP035385_1_2487326_2485905 or NZ_CP035385_1_3870157_3868727 or NZ_CP035385_1_4301117_4299681 or NZ_CP035385_1_4646031_4644496 or NZ_CP035385_1_571665_573062 or NZ_CP035385_1_590638_589175

nylon-6 oligomer degradation
1. 6-Oxohexanoate:NADP oxidoreductase, EC 1.2.1.4
   H2O + NADP + 6-Oxohexanoate <=> 2 H+ + NADPH + Adipate  (cytosol)
   Genes: NZ_CP035385_1_1187067_1185586 or NZ_CP035385_1_2208877_2210373 or NZ_CP035385_1_2261572_2263008 or NZ_CP035385_1_2338195_2339535 or NZ_CP035385_1_2487326_2485905 or NZ_CP035385_1_3870157_3868727 or NZ_CP035385_1_4301117_4299681 or NZ_CP035385_1_4646031_4644496 or NZ_CP035385_1_571665_573062 or NZ_CP035385_1_590638_589175

4-toluenesulfonate degradation I
1. 4-(hydroxymethyl)benzenesulfonate:NAD+ oxidoreductase, EC 1.1.1.257
   NAD + 4-Sulfobenzyl alcohol <=> H+ + NADH + 4-Sulfobenzaldehyde  (cytosol)
   Genes: NZ_CP035385_1_2208877_2210373 or NZ_CP035385_1_2261572_2263008 or NZ_CP035385_1_2487326_2485905 or NZ_CP035385_1_3870163_3868730 or NZ_CP035385_1_4301117_4299681 or NZ_CP035385_1_590638_589175

fluoroacetate degradation
1. Chloroacetic acid halidohydrolase, EC 3.8.1.2
   H2O + Chloroacetic acid <=> H+ + Glycolate + Cl-  (cytosol)

2-chloroacrylate degradation I
1. Chloroacetic acid halidohydrolase, EC 3.8.1.2
   H2O + Chloroacetic acid <=> H+ + Glycolate + Cl-  (cytosol)
2. (S)-2-haloacid halidohydrolase, EC 3.8.1.2
   H2O + (S)-2-Haloacid <=> 2 H+ + Halide + (R)-2-Hydroxyacid  (cytosol)

butachlor degradation
1. Chloroacetic acid halidohydrolase, EC 3.8.1.2
   H2O + Chloroacetic acid <=> H+ + Glycolate + Cl-  (cytosol)

taurine degradation IV
1. Taurine, 2-oxoglutarate:O2 oxidoreductase (sulfite-forming), EC 1.14.11.17
   O2 + 2-Oxoglutarate + Taurine => CO2 + Succinate + Sulfite + Aminoacetaldehyde  (cytosol)
   Genes: NZ_CP035385_1_953559_954404

4-aminobenzoate biosynthesis II
1. 4-amino-4-deoxychorismate pyruvate-lyase, EC 4.1.3.38
   ADC => H+ + Pyruvate + ABEE  (cytosol)
   Genes: NZ_CP035385_1_1049338_1048334 or NZ_CP035385_1_1714207_1715007

toluene degradation to benzoyl-CoA (anaerobic)
1. Benzylsuccinate fumarate-lyase, EC 4.1.99.11
   Fumarate + Toluol => Benzylsuccinate  (cytosol)
   Genes: NZ_CP035385_1_1441181_1438842

L-sorbose degradation
1. D-sorbitol-6-phosphate:NAD 2-oxidoreductase, EC 1.1.1.140
   NAD + Sorbitol 6-phosphate <=> H+ + NADH + D-fructose-6-phosphate  (cytosol)
   Genes: NZ_CP035385_1_3649354_3650130
2. D-Mannitol-1-phosphate:NAD+ 5-oxidoreductase, EC 1.1.1.17
   NAD + D-mannitol-1-phosphate <=> H+ + NADH + 6-O-phosphonato-beta-D-fructofuranose  (cytosol)
   Genes: NZ_CP035385_1_3649354_3650130 or NZ_CP035385_1_4653465_4654610

D-sorbitol degradation II
1. D-sorbitol-6-phosphate:NAD 2-oxidoreductase, EC 1.1.1.140
   NAD + Sorbitol 6-phosphate <=> H+ + NADH + D-fructose-6-phosphate  (cytosol)
   Genes: NZ_CP035385_1_3649354_3650130
2. D-Mannitol-1-phosphate:NAD+ 5-oxidoreductase, EC 1.1.1.17
   NAD + D-mannitol-1-phosphate <=> H+ + NADH + 6-O-phosphonato-beta-D-fructofuranose  (cytosol)
   Genes: NZ_CP035385_1_3649354_3650130 or NZ_CP035385_1_4653465_4654610

plastoquinol-9 biosynthesis II
1. rxn03894, EC 2.5.1.39
   4-Hydroxybenzoate + all-trans-Hexaprenyl diphosphate => PPi + H+ + 3-Hexaprenyl-4-hydroxybenzoate  (cytosol)
   Genes: NZ_CP035385_1_312536_313396
2. solanesyl-diphosphate:4-hydroxybenzoate nonaprenyltransferase, EC 2.5.1.39
   4-Hydroxybenzoate + Solanesyl diphosphate => PPi + H+ + Nonaprenyl-4-hydroxybenzoate  (cytosol)
   Genes: NZ_CP035385_1_312536_313396

chlorophyll a degradation I
1. chlorophyll chlorophyllidohydrolase, EC 3.1.1.14
   H2O + Chlorophyll a <=> 2 H+ + Phytol + Chlorophyllide  (cytosol)
   Genes: NZ_CP035385_1_208027_207230
2. chlorophyll chlorophyllidohydrolase, EC 3.1.1.14
   H2O + Chlorophyll b <=> Phytol + Chlorophyllide b  (cytosol)
   Genes: NZ_CP035385_1_208027_207230

chlorophyll a degradation II
1. chlorophyll chlorophyllidohydrolase, EC 3.1.1.14
   H2O + Chlorophyll a <=> 2 H+ + Phytol + Chlorophyllide  (cytosol)
   Genes: NZ_CP035385_1_208027_207230
2. chlorophyll chlorophyllidohydrolase, EC 3.1.1.14
   H2O + Chlorophyll b <=> Phytol + Chlorophyllide b  (cytosol)
   Genes: NZ_CP035385_1_208027_207230

chlorophyll a degradation III
1. chlorophyll chlorophyllidohydrolase, EC 3.1.1.14
   H2O + Chlorophyll a <=> 2 H+ + Phytol + Chlorophyllide  (cytosol)
   Genes: NZ_CP035385_1_208027_207230
2. chlorophyll chlorophyllidohydrolase, EC 3.1.1.14
   H2O + Chlorophyll b <=> Phytol + Chlorophyllide b  (cytosol)
   Genes: NZ_CP035385_1_208027_207230

GDP-D-glycero-alpha-D-manno-heptose biosynthesis
1. D-glycero-beta-D-manno-heptose-7-phosphate aldose-ketose-isomerase, EC 5.3.1.28
   Sedoheptulose7-phosphate <=> D-Glycero-D-manno-heptose7-phosphate  (cytosol)
   Genes: NZ_CP035385_1_4204372_4204947 or NZ_CP035385_1_875139_875714

taurine degradation I
1. taurine:pyruvate aminotransferase, EC 2.6.1.77
   Pyruvate + Taurine <=> L-Alanine + Sulfoacetaldehyde  (cytosol)

vanillin and vanillate degradation I
1. vanillin:NAD oxidoreductase, EC 1.2.1.67
   H2O + NAD + Vanillin => 2 H+ + NADH + Vanillate  (cytosol)
   Genes: NZ_CP035385_1_4301117_4299681
2. Vanillin: NAD oxidoreductase (34dhbald), EC 1.2.1.67
   H2O + NAD + Protocatechualdehyde <=> H+ + NADH + Protocatechuate  (cytosol)
   Genes: NZ_CP035385_1_4301117_4299681

vanillin and vanillate degradation II
1. vanillin:NAD oxidoreductase, EC 1.2.1.67
   H2O + NAD + Vanillin => 2 H+ + NADH + Vanillate  (cytosol)
   Genes: NZ_CP035385_1_4301117_4299681
2. Vanillin: NAD oxidoreductase (34dhbald), EC 1.2.1.67
   H2O + NAD + Protocatechualdehyde <=> H+ + NADH + Protocatechuate  (cytosol)
   Genes: NZ_CP035385_1_4301117_4299681

dibenzothiophene desulfurization
1. FMNH2:NAD+ oxidoreductase, EC 1.5.1.42
   2 H+ + NADH + FMN => NAD + FMNH2  (cytosol)
   Genes: NZ_CP035385_1_1636259_1635789

coenzyme M biosynthesis I
1. sulfopyruvate carboxy-lyase, EC 4.1.1.79
   H+ + 3-Sulfopyruvate => CO2 + Sulfoacetaldehyde  (cytosol)
   Genes: NZ_CP035385_1_2920197_2919238

phytosterol biosynthesis (plants)
1. S-adenosyl-L-methionine:24-methylenelophenol C-methyltransferase, EC 2.1.1.143
   S-Adenosyl-L-methionine + 24-Methylene lophenol => H+ + S-Adenosyl-homocysteine + 24-Ethylidene lophenol  (cytosol)
   Genes: NZ_CP035385_1_2014561_2013416 or NZ_CP035385_1_2241265_2242290
2. rxn06655, EC 1.1.1.170
   3 H+ + 3 O2 + 3 NADPH + Methostenol => 4 H2O + CO2 + 3 NADP + Lathosterol  (cytosol)

mannosylglycerate biosynthesis I
1. alpha-D-mannosyl-3-phosphoglycerate phosphohydrolase, EC 3.1.3.70
   H2O + 2-(alpha-D-Mannosyl)-3-phosphoglycerate => Phosphate + H+ + alpha-Mannosylglycerate  (cytosol)
   Genes: NZ_CP035385_1_2988260_2989057

ajmaline and sarpagine biosynthesis
1. polyneuridine aldehyde hydrolase (decarboxylating), EC 3.1.1.78
   H2O + Polyneuridine aldehyde <=> CO2 + Methanol + 16-Epivellosimine  (cytosol)
   Genes: NZ_CP035385_1_3431923_3432606

pyoverdine I biosynthesis
1. L-2,4-diaminobutyrate:2-oxoglutarate 4-aminotransferase, EC 2.6.1.76
   L-Glutamate + L-Aspartate4-semialdehyde <=> 2-Oxoglutarate + L-2,4-Diaminobutyrate  (cytosol)
   Genes: NZ_CP035385_1_3145724_3146989

rhizobactin 1021 biosynthesis
1. L-2,4-diaminobutyrate:2-oxoglutarate 4-aminotransferase, EC 2.6.1.76
   L-Glutamate + L-Aspartate4-semialdehyde <=> 2-Oxoglutarate + L-2,4-Diaminobutyrate  (cytosol)
   Genes: NZ_CP035385_1_3145724_3146989
2. L-2,4-diaminobutanoate carboxy-lyase, EC 4.1.1.86
   H+ + L-2,4-Diaminobutyrate => CO2 + 1,3-Propanediamine  (cytosol)
   Genes: NZ_CP035385_1_3147074_3148492

ectoine degradation
1. L-2,4-diaminobutyrate:2-oxoglutarate 4-aminotransferase, EC 2.6.1.76
   L-Glutamate + L-Aspartate4-semialdehyde <=> 2-Oxoglutarate + L-2,4-Diaminobutyrate  (cytosol)
   Genes: NZ_CP035385_1_3145724_3146989

baumannoferrin biosynthesis
1. L-2,4-diaminobutyrate:2-oxoglutarate 4-aminotransferase, EC 2.6.1.76
   L-Glutamate + L-Aspartate4-semialdehyde <=> 2-Oxoglutarate + L-2,4-Diaminobutyrate  (cytosol)
   Genes: NZ_CP035385_1_3145724_3146989
2. L-2,4-diaminobutanoate carboxy-lyase, EC 4.1.1.86
   H+ + L-2,4-Diaminobutyrate => CO2 + 1,3-Propanediamine  (cytosol)
   Genes: NZ_CP035385_1_3147074_3148492

sulfoacetaldehyde degradation II
1. sulfoacetaldehyde:NAD+ oxidoreductase, EC 1.2.1.73
   H2O + NAD + Sulfoacetaldehyde <=> 2 H+ + NADH + Sulfoacetate  (cytosol)
   Genes: NZ_CP035385_1_4301117_4299681 or NZ_CP035385_1_571704_573062

protein S-nitrosylation and denitrosylation
1. S-(hydroxymethyl)glutathione dehydrogenase, EC 1.1.1.284
   NAD + S-(Hydroxymethyl)glutathione => H+ + NADH + S-Formylglutathione  (cytosol)
   Genes: NZ_CP035385_1_2293338_2294444 or NZ_CP035385_1_4024958_4026064
2. S-(hydroxymethyl)glutathione:NADP+ oxidoreductase, EC 1.1.1.284
   NADP + S-(Hydroxymethyl)glutathione => H+ + NADPH + S-Formylglutathione  (cytosol)
   Genes: NZ_CP035385_1_2293338_2294444 or NZ_CP035385_1_4024958_4026064

vitamin E biosynthesis (tocopherols)
1. S-adenosyl-L-methionine:gamma-tocopherol 5-O-methyltransferase, EC 2.1.1.95
   S-Adenosyl-L-methionine + gamma-Tocopherol => H+ + S-Adenosyl-homocysteine + Vitamin E  (cytosol)
   Genes: NZ_CP035385_1_2241265_2242290
2. S-adenosyl-L-methionine:delta-tocopherol 5-O-methyltransferase, EC 2.1.1.95
   S-Adenosyl-L-methionine + delta-Tocopherol => H+ + S-Adenosyl-homocysteine + beta-Tocopherol  (cytosol)
   Genes: NZ_CP035385_1_2241265_2242290

vitamin E biosynthesis (tocotrienols)
1. S-adenosyl-L-methionine:gamma-tocopherol 5-O-methyltransferase, EC 2.1.1.95
   S-Adenosyl-L-methionine + gamma-Tocopherol => H+ + S-Adenosyl-homocysteine + Vitamin E  (cytosol)
   Genes: NZ_CP035385_1_2241265_2242290
2. S-adenosyl-L-methionine:delta-tocopherol 5-O-methyltransferase, EC 2.1.1.95
   S-Adenosyl-L-methionine + delta-Tocopherol => H+ + S-Adenosyl-homocysteine + beta-Tocopherol  (cytosol)
   Genes: NZ_CP035385_1_2241265_2242290

nonaprenyl diphosphate biosynthesis I
1. (E)-octaprenyl-diphosphate:isopentenyl-diphosphate octaprenyltranstransferase, EC 2.5.1.84
   Isopentenyldiphosphate + Farnesylfarnesylgeraniol => PPi + H+ + Solanesyl diphosphate  (cytosol)
   Genes: NZ_CP035385_1_4241660_4242628
2. geranyl-diphosphate:isopentenyl-diphosphate transtransferase (adding 7 isopentenyl units), EC 2.5.1.84
   7 Isopentenyldiphosphate + Geranyldiphosphate => 7 PPi + 7 H+ + Solanesyl diphosphate  (cytosol)
   Genes: NZ_CP035385_1_4241660_4242628

nonaprenyl diphosphate biosynthesis II
1. (E)-octaprenyl-diphosphate:isopentenyl-diphosphate octaprenyltranstransferase, EC 2.5.1.84
   Isopentenyldiphosphate + Farnesylfarnesylgeraniol => PPi + H+ + Solanesyl diphosphate  (cytosol)
   Genes: NZ_CP035385_1_4241660_4242628
2. geranylgeranyl-diphosphate:isopentenyl-diphosphate transtransferase (adding 5 isopentenyl units), EC 2.5.1.85
   5 Isopentenyldiphosphate + Geranylgeranyl diphosphate => 5 PPi + 5 H+ + Solanesyl diphosphate  (cytosol)

uracil degradation III
1. carbamate hydro-lyase, EC 3.5.1.110
   2 H+ + Carbamate <=> CO2 + NH3  (cytosol)
   Genes: NZ_CP035385_1_1638776_1638090
2. 3-hydroxypropionate:NADP+ oxidoreductase, EC 1.1.1.298
   H+ + NADPH + 3-Oxopropanoate => NADP + Hydracrylic acid  (cytosol)
   Genes: NZ_CP035385_1_1636871_1636287

pyrroloquinoline quinone biosynthesis
1. 6-(2-Amino-2-carboxyethyl)-7,8-dioxo-7,8-dihydroquinoline-2,4-, EC 1.3.3.11
   3 O2 + 6-(2-Amino-2-carboxyethyl)-7,8-dioxo-7,8-dihydroquinoline-2,4- dicarboxylate => 2 H2O + H+ + 2 H2O2 + Pyrroloquinoline-quinone  (cytosol)
   Genes: NZ_CP035385_1_2142215_2141547
2. 6-(2-Amino-2-carboxyethyl)-7,8-dioxo-7,8-dihydroquinoline-2,4-dicarboxylate:oxygen oxidoreductase (cyclizing), EC 1.3.3.11
   3 O2 + 6-(2-Amino-2-carboxyethyl)-7,8-dioxo-1,2,3,4,7,8-hexahydroquinoline- 2,4-dicarboxylate => 2 H2O + H+ + 2 H2O2 + Pyrroloquinoline-quinone  (cytosol)
   Genes: NZ_CP035385_1_2142215_2141547

3-methylthiopropanoate biosynthesis
1. 1,2-dihydroxy-5-(methylthio)pent-1-en-3-one:oxygen oxidoreductase (formate- and CO-forming), EC 1.13.11.53
   O2 + 1,2-dihydroxy-3-keto-5-methylthiopentene => H+ + Formate + CO + 3-Methylthiopropionate  (cytosol)
   Genes: NZ_CP035385_1_1230410_1229874

candicidin biosynthesis
1. Acetyl-CoA carbon-dioxide ligase, EC 2.1.3.15
   Acetyl-CoA + carboxybiotin => Malonyl-CoA + BIOT  (cytosol)
   Genes: NZ_CP035385_1_3320623_3319721 and NZ_CP035385_1_834628_835584
2. Acetyl-CoA:carbon-dioxide ligase (ADP-forming), EC 2.1.3.15
   Acetyl-CoA + Carboxybiotin-carboxyl-carrier protein => Malonyl-CoA + Holo-[carboxylase]  (cytosol)
   Genes: NZ_CP035385_1_3320623_3319721 and NZ_CP035385_1_834628_835584

fatty acid biosynthesis (plant mitochondria)
1. Malonyl-CoA:[acyl-carrier-protein] S-malonyltransferase, EC 2.3.1.86
   Malonyl-CoA + ACP => CoA + Malonyl-acyl-carrierprotein-  (cytosol)
   Genes: NZ_CP035385_1_2785004_2783322

mupirocin biosynthesis
1. Malonyl-CoA:[acyl-carrier-protein] S-malonyltransferase, EC 2.3.1.86
   Malonyl-CoA + ACP => CoA + Malonyl-acyl-carrierprotein-  (cytosol)
   Genes: NZ_CP035385_1_2785004_2783322

bryostatin biosynthesis
1. Malonyl-CoA:[acyl-carrier-protein] S-malonyltransferase, EC 2.3.1.86
   Malonyl-CoA + ACP => CoA + Malonyl-acyl-carrierprotein-  (cytosol)
   Genes: NZ_CP035385_1_2785004_2783322

pederin biosynthesis
1. Malonyl-CoA:[acyl-carrier-protein] S-malonyltransferase, EC 2.3.1.86
   Malonyl-CoA + ACP => CoA + Malonyl-acyl-carrierprotein-  (cytosol)
   Genes: NZ_CP035385_1_2785004_2783322

PWY-8438
1. Malonyl-CoA:[acyl-carrier-protein] S-malonyltransferase, EC 2.3.1.86
   Malonyl-CoA + ACP => CoA + Malonyl-acyl-carrierprotein-  (cytosol)
   Genes: NZ_CP035385_1_2785004_2783322

L-glutamate biosynthesis V
1. L-Glutamate:ferredoxin oxidoreductase (transaminating), EC 1.4.7.1
   2 H+ + 2-Oxoglutarate + L-Glutamine + 2 Reducedferredoxin => 2 L-Glutamate + 2 Oxidizedferredoxin  (cytosol)
   Genes: NZ_CP035385_1_4274214_4278722

2-oxobutanoate degradation II
1. Acyl-CoA hydrolase, EC 3.1.2.20
   H2O + Acyl-CoA => 2 H+ + CoA + Carboxylic acid  (cytosol)
   Genes: NZ_CP035385_1_1056288_1055437 or NZ_CP035385_1_1339438_1339839
2. 2-oxobutanoate:ferredoxin 2-oxidoreductase (CoA-propionylating), EC 1.2.7.1, 1.2.7.2
   CoA + 2-Oxobutyrate + 2 Oxidizedferredoxin => H+ + CO2 + Propionyl-CoA + 2 Reducedferredoxin  (cytosol)

palmitoleate biosynthesis IV (fungi and animals)
1. Acyl-CoA hydrolase, EC 3.1.2.20
   H2O + Acyl-CoA => 2 H+ + CoA + Carboxylic acid  (cytosol)
   Genes: NZ_CP035385_1_1056288_1055437 or NZ_CP035385_1_1339438_1339839

acyl-CoA hydrolysis
1. Acyl-CoA hydrolase, EC 3.1.2.20
   H2O + Acyl-CoA => 2 H+ + CoA + Carboxylic acid  (cytosol)
   Genes: NZ_CP035385_1_1056288_1055437 or NZ_CP035385_1_1339438_1339839

nitrate reduction VI (assimilatory)
1. Ammonia:ferredoxin oxidoreductase, EC 1.7.7.1
   8 H+ + Nitrite + 6 Reducedferredoxin => 2 H2O + NH3 + 6 Oxidizedferredoxin  (cytosol)

photosynthesis light reactions
1. Ferredoxin:NADP+ oxidoreductase, EC 1.18.1.2, 1.6.7.1
   H+ + NADP + 2 Reducedferredoxin => NADPH + 2 Oxidizedferredoxin  (cytosol)
   Genes: NZ_CP035385_1_4724613_4725356

PYR-ACCOA-FROX
1. pyruvate ferredoxin oxidoreductase, EC 1.2.7.1
   H+ + CO2 + Acetyl-CoA + 2 Reducedferredoxin <=> Pyruvate + CoA + 2 Oxidizedferredoxin  (cytosol)
   Genes: NZ_CP035385_1_2494561_2498061

acyl carrier protein metabolism
1. [Acyl-carrier-protein] 4'-pantetheine-phosphohydrolase, EC 3.1.4.14
   H2O + ACP => H+ + Phosphopantetheine + apo-ACP  (cytosol)
   Genes: NZ_CP035385_1_995128_994550
2. CoA:apo-[acyl-carrier-protein] pantetheinephosphotransferase, EC 2.7.8.7
   CoA + apo-ACP <=> H+ + Adenosine 3-5-bisphosphate + ACP  (cytosol)
   Genes: NZ_CP035385_1_3508573_3508196